1163743.3 (emmamglass/PATHGENN): Glyoxylate and dicarboxylate metabolism
Organism: Helicobacter pylori HUP-B14
6 reactions and 12 genes.
The model file names no subsystems; reactions are grouped by the subsystem or pathway that their identifiers have in BiGG, VMH, KEGG or MetaCyc, so a group may be only a fragment of its pathway.
The model names genes by KEGG entries, such as hcn:HPB14_06875. These are probably homologs, not this organism's own genes.

reaction | equation | compartment | EC | gene rule | PMID
rxn32194_c: Formyltetrahydrofolate Hydrolase | 10-Formyltetrahydrofolate + H2O <-> Formate + Tetrahydrofolate + H+ | cytosol | 3.5.1.10 | hcn:HPB14_06875 | -
rxn33328_c: Nad+ Oxidoreductase | NAD + Formate -> NADH + CO2 | cytosol | 1.17.1.9, 1.2.1.2 | ade:Adeh_3756 | -
rxn34231_c: (S)-2-Hydroxy-Acid Oxidase | O2 + Glycolate -> H2O2 + Glyoxalate | cytosol | 1.1.3.15 | dao:Desac_0637 or hcn:HPB14_04175 or hcn:HPB14_03340 or ddl:Desdi_1809 or ftc:DA46_2021 or ftc:DA46_2022 | -
rxn34300_c: Glycolate dehydrogenase (NAD) | NAD + Glycolate <-> NADH + Glyoxalate + H+ | cytosol | 1.1.1.26, 1.1.1.29, 1.1.99.14 | hcn:HPB14_00470 | -
rxn18964_c: 2-Keto-4-Hydroxyglutaric Aldolase | 4-Hydroxy-2-oxoglutarate <-> Pyruvate + Glyoxalate | cytosol | 4.1.3.16, 4.1.3.42 | hcn:HPB14_05135 | -
rxn31381_c: CAT | 2 H2O2 -> 2 H2O + O2 | cytosol | 1.11.1.21, 1.11.1.6 | hcn:HPB14_02305 or hcn:HPB14_02260 | -